Plant polysaccharide degradation in Enterococcus faecalis HEF39
Subsystem of AGORA2 Enterococcus faecalis HEF39, a genome-scale metabolic model of Enterococcus faecalis HEF39, version 2.01. It holds 3 reactions.

- 2 Water + Kestose (2 fru, 1 glc inulin-type fructo-oligosaccharide) → 2 D-Fructose + D-glucose in the extracellular space. Beta-2-1 fructan degradation, extracellular (EC 3.2.1.65), no gene assigned.
- 4 Water + Kestopentaose (4 fru, 1 glc inulin-type fructo-oligosaccharide) → 4 D-Fructose + D-glucose in the extracellular space. Beta-2-1 fructan degradation, extracellular (EC 3.2.1.65), no gene assigned.
- 3 Water + Kestotetraose (3 fru, 1 glc inulin-type fructo-oligosaccharide) → 3 D-Fructose + D-glucose in the extracellular space. Beta-2-1 fructan degradation, extracellular (EC 3.2.1.65), no gene assigned.